One subsystem of Acidovorax_sp__Leaf84_SEED_model (roschlec/phdproject), a genome-scale metabolic model of Acidovorax sp. Leaf84: 11 reactions and 14 genes.
The model file names no subsystems; reactions are grouped by the subsystem or pathway that their identifiers have in BiGG, VMH, KEGG or MetaCyc, so a group may be only a fragment of its pathway.

reaction | equation | compartment | EC | gene rule | PMID
CoA:apo-[acyl-carrier-protein] pantetheinephosphotransferase | CoA + apo-ACP ⇌ Adenosine 3-5-bisphosphate + ACP | cytosol_0 | 2.7.8.-, 2.7.8.7 | fig|1736240.5.peg.4249 | -
ATP:pantothenate 4'-phosphotransferase | ATP + PAN ⇌ ADP + H+ + 4-phosphopantothenate | cytosol_0 | 2.7.1.33 | fig|1736240.5.peg.1142 | -
4 Phosphopantothenate L cysteine ligase | CTP + L-Cysteine + 4-phosphopantothenate → PPi + CMP + 2 H+ + (R)-4'-Phosphopantothenoyl-L-cysteine | cytosol_0 | 6.3.2.5 | fig|1736240.5.peg.5238 | -
N-[(R)-4'-Phosphopantothenoyl]-L-cysteine carboxy-lyase | H+ + (R)-4'-Phosphopantothenoyl-L-cysteine → CO2 + Phosphopantetheine | cytosol_0 | 4.1.1.36 | (fig|1736240.5.peg.5238 and fig|1736240.5.peg.5238) or fig|1736240.5.peg.4621 | -
ATP:pantetheine-4'-phosphate adenylyltransferase | ATP + Phosphopantetheine ⇌ PPi + Dephospho-CoA | cytosol_0 | 2.7.7.3 | fig|1736240.5.peg.3303 or fig|1736240.5.peg.3892 | -
ATP:dephospho-CoA 3'-phosphotransferase | ATP + Dephospho-CoA → ADP + CoA + H+ | cytosol_0 | 2.7.1.24 | fig|1736240.5.peg.2282 | -
4 Phosphopantothenate L cysteine ligase | ATP + L-Cysteine + 4-phosphopantothenate → PPi + AMP + 2 H+ + (R)-4'-Phosphopantothenoyl-L-cysteine | cytosol_0 | 6.3.2.5, 6.3.2.51 | fig|1736240.5.peg.5238 | -
Pantoate NADP plus 2 oxidoreductase | NADP + Pantoate ⇌ NADPH + H+ + 2-Dehydropantoate | cytosol_0 | 1.1.1.169 | fig|1736240.5.peg.4440 or (fig|1736240.5.peg.129 or fig|1736240.5.peg.3218) or (fig|1736240.5.peg.129 or fig|1736240.5.peg.3218) | -
5 10 Methylenetetrahydrofolate 3 methyl 2 oxobutanoate hydroxymethyltransferase | H2O + 3-Methyl-2-oxobutanoate + 5-10-Methylenetetrahydrofolate ⇌ Tetrahydrofolate + 2-Dehydropantoate | cytosol_0 | 2.1.2.11 | fig|1736240.5.peg.3323 or fig|1736240.5.peg.3168 | -
2,3-Dihydroxy-3-methylbutanoate:NADP+ oxidoreductase (isomerizing) | NADPH + H+ + ALCTT ⇌ NADP + 2,3-Dihydroxy-isovalerate | cytosol_0 | 1.1.1.86 | fig|1736240.5.peg.4440 or fig|1736240.5.peg.4440 | -
2,3-Dihydroxy-3-methylbutanoate hydro-lyase | 2,3-Dihydroxy-isovalerate → H2O + 3-Methyl-2-oxobutanoate | cytosol_0 | 4.2.1.9 | fig|1736240.5.peg.2476 or fig|1736240.5.peg.3595 | -

Genes: fig|1736240.5.peg.5238, fig|1736240.5.peg.2476, fig|1736240.5.peg.3595, fig|1736240.5.peg.2282, fig|1736240.5.peg.3303, fig|1736240.5.peg.3892, fig|1736240.5.peg.4249, fig|1736240.5.peg.1142, fig|1736240.5.peg.4440, fig|1736240.5.peg.129, fig|1736240.5.peg.3218, fig|1736240.5.peg.3323, fig|1736240.5.peg.3168, fig|1736240.5.peg.4621

Subsystem: Pantothenate and CoA biosynthesis